ecModel (SysBioChalmers/EnzymeConstrained_humanModels): Transport (part 63 of 114)
Organism: Homo sapiens
21726 reactions and 2353 genes.
The model file names no subsystems; reactions are grouped by the subsystem or pathway that their identifiers have in BiGG, VMH, KEGG or MetaCyc, so a group may be only a fragment of its pathway.

reaction | equation | compartment | EC | gene rule | PMID
HMR_6451No11: (No11) | 1.41723e-06 prot_P51659 [extracellular] + pmet_HMR_6451 [mitochondria] -> 5-carboxy-gamma-chromanol [mitochondria] + acetyl-CoA [mitochondria] + AMP [mitochondria] + H2O2 [mitochondria] + NADH [mitochondria] + PPi [mitochondria] | several | - | HSD17B4 | -
HMR_6451No12: (No12) | 8.41751e-07 prot_Q14032 [extracellular] + pmet_HMR_6451 [mitochondria] -> 5-carboxy-gamma-chromanol [mitochondria] + acetyl-CoA [mitochondria] + AMP [mitochondria] + H2O2 [mitochondria] + NADH [mitochondria] + PPi [mitochondria] | several | - | BAAT | -
HMR_6451No13: (No13) | 1.87688e-05 prot_P55084 [extracellular] + pmet_HMR_6451 [mitochondria] -> 5-carboxy-gamma-chromanol [mitochondria] + acetyl-CoA [mitochondria] + AMP [mitochondria] + H2O2 [mitochondria] + NADH [mitochondria] + PPi [mitochondria] | several | - | HADHB | -
HMR_6451No14: (No14) | 1.52877e-07 prot_Q16836 [extracellular] + pmet_HMR_6451 [mitochondria] -> 5-carboxy-gamma-chromanol [mitochondria] + acetyl-CoA [mitochondria] + AMP [mitochondria] + H2O2 [mitochondria] + NADH [mitochondria] + PPi [mitochondria] | several | - | HADH | -
HMR_6451No15: (No15) | 0.00957854 prot_O14975 [extracellular] + pmet_HMR_6451 [mitochondria] -> 5-carboxy-gamma-chromanol [mitochondria] + acetyl-CoA [mitochondria] + AMP [mitochondria] + H2O2 [mitochondria] + NADH [mitochondria] + PPi [mitochondria] | several | - | SLC27A2 | -
HMR_6451No16: (No16) | 4.62963e-05 prot_Q5K4L6 [extracellular] + pmet_HMR_6451 [mitochondria] -> 5-carboxy-gamma-chromanol [mitochondria] + acetyl-CoA [mitochondria] + AMP [mitochondria] + H2O2 [mitochondria] + NADH [mitochondria] + PPi [mitochondria] | several | - | SLC27A3 | -
HMR_6451No17: (No17) | 4.62963e-05 prot_Q4L235 [extracellular] + pmet_HMR_6451 [mitochondria] -> 5-carboxy-gamma-chromanol [mitochondria] + acetyl-CoA [mitochondria] + AMP [mitochondria] + H2O2 [mitochondria] + NADH [mitochondria] + PPi [mitochondria] | several | - | AASDH | -
HMR_6451No18: (No18) | 12.8601 prot_Q15067 [extracellular] + pmet_HMR_6451 [mitochondria] -> 5-carboxy-gamma-chromanol [mitochondria] + acetyl-CoA [mitochondria] + AMP [mitochondria] + H2O2 [mitochondria] + NADH [mitochondria] + PPi [mitochondria] | several | - | ACOX1 | -
HMR_6451No19: (No19) | 4.62963e-05 prot_Q96CM8 [extracellular] + pmet_HMR_6451 [mitochondria] -> 5-carboxy-gamma-chromanol [mitochondria] + acetyl-CoA [mitochondria] + AMP [mitochondria] + H2O2 [mitochondria] + NADH [mitochondria] + PPi [mitochondria] | several | - | ACSF2 | -
HMR_6451No20: (No20) | 4.62963e-05 prot_Q6P1M0 [extracellular] + pmet_HMR_6451 [mitochondria] -> 5-carboxy-gamma-chromanol [mitochondria] + acetyl-CoA [mitochondria] + AMP [mitochondria] + H2O2 [mitochondria] + NADH [mitochondria] + PPi [mitochondria] | several | - | SLC27A4 | -
HMR_6451No21: (No21) | 1.87688e-05 prot_P42765 [extracellular] + pmet_HMR_6451 [mitochondria] -> 5-carboxy-gamma-chromanol [mitochondria] + acetyl-CoA [mitochondria] + AMP [mitochondria] + H2O2 [mitochondria] + NADH [mitochondria] + PPi [mitochondria] | several | - | ACAA2 | -
HMR_6451No22: (No22) | 1.0175e-05 prot_P42126 [extracellular] + pmet_HMR_6451 [mitochondria] -> 5-carboxy-gamma-chromanol [mitochondria] + acetyl-CoA [mitochondria] + AMP [mitochondria] + H2O2 [mitochondria] + NADH [mitochondria] + PPi [mitochondria] | several | - | ECI1 | -
HMR_6451No23: (No23) | 4.62963e-05 prot_Q4G176 [extracellular] + pmet_HMR_6451 [mitochondria] -> 5-carboxy-gamma-chromanol [mitochondria] + acetyl-CoA [mitochondria] + AMP [mitochondria] + H2O2 [mitochondria] + NADH [mitochondria] + PPi [mitochondria] | several | - | ACSF3 | -
HMR_6451No24: (No24) | 8.41751e-07 prot_Q8N9L9 [extracellular] + pmet_HMR_6451 [mitochondria] -> 5-carboxy-gamma-chromanol [mitochondria] + acetyl-CoA [mitochondria] + AMP [mitochondria] + H2O2 [mitochondria] + NADH [mitochondria] + PPi [mitochondria] | several | - | ACOT4 | -
HMR_6451No25: (No25) | 8.41751e-07 prot_Q86TX2 [extracellular] + pmet_HMR_6451 [mitochondria] -> 5-carboxy-gamma-chromanol [mitochondria] + acetyl-CoA [mitochondria] + AMP [mitochondria] + H2O2 [mitochondria] + NADH [mitochondria] + PPi [mitochondria] | several | - | ACOT1 | -
HMR_6451No26: (No26) | 1.0175e-05 prot_O75521 [extracellular] + pmet_HMR_6451 [mitochondria] -> 5-carboxy-gamma-chromanol [mitochondria] + acetyl-CoA [mitochondria] + AMP [mitochondria] + H2O2 [mitochondria] + NADH [mitochondria] + PPi [mitochondria] | several | - | ECI2 | -
HMR_6451No27: (No27) | 4.56121e-06 prot_Q9UHK6 [extracellular] + pmet_HMR_6451 [mitochondria] -> 5-carboxy-gamma-chromanol [mitochondria] + acetyl-CoA [mitochondria] + AMP [mitochondria] + H2O2 [mitochondria] + NADH [mitochondria] + PPi [mitochondria] | several | - | AMACR | -
HMR_6451No28: (No28) | 6.40937e-05 prot_Q9NUI1 [extracellular] + pmet_HMR_6451 [mitochondria] -> 5-carboxy-gamma-chromanol [mitochondria] + acetyl-CoA [mitochondria] + AMP [mitochondria] + H2O2 [mitochondria] + NADH [mitochondria] + PPi [mitochondria] | several | - | DECR2 | -
HMR_6453No1: (No1) | 1.87688e-05 prot_P09110 [extracellular] + pmet_HMR_6453 [mitochondria] -> AMP [mitochondria] + gamma-carboxyethyl-hydroxychroman [mitochondria] + H2O2 [mitochondria] + NADH [mitochondria] + PPi [mitochondria] + propanoyl-CoA [mitochondria] | several | - | ACAA1 | -
HMR_6453No2: (No2) | 1.52877e-07 prot_Q99714 [extracellular] + pmet_HMR_6453 [mitochondria] -> AMP [mitochondria] + gamma-carboxyethyl-hydroxychroman [mitochondria] + H2O2 [mitochondria] + NADH [mitochondria] + PPi [mitochondria] + propanoyl-CoA [mitochondria] | several | - | HSD17B10 | -
HMR_6453No3: (No3) | 2.38368e-06 prot_P40939 [extracellular] + pmet_HMR_6453 [mitochondria] -> AMP [mitochondria] + gamma-carboxyethyl-hydroxychroman [mitochondria] + H2O2 [mitochondria] + NADH [mitochondria] + PPi [mitochondria] + propanoyl-CoA [mitochondria] | several | - | HADHA | -
HMR_6453No4: (No4) | 12.8601 prot_O15254 [extracellular] + pmet_HMR_6453 [mitochondria] -> AMP [mitochondria] + gamma-carboxyethyl-hydroxychroman [mitochondria] + H2O2 [mitochondria] + NADH [mitochondria] + PPi [mitochondria] + propanoyl-CoA [mitochondria] | several | - | ACOX3 | -
HMR_6453No5: (No5) | 8.41751e-07 prot_O00154 [extracellular] + pmet_HMR_6453 [mitochondria] -> AMP [mitochondria] + gamma-carboxyethyl-hydroxychroman [mitochondria] + H2O2 [mitochondria] + NADH [mitochondria] + PPi [mitochondria] + propanoyl-CoA [mitochondria] | several | - | ACOT7 | -
HMR_6453No6: (No6) | 1.59642e-07 prot_O14734 [extracellular] + pmet_HMR_6453 [mitochondria] -> AMP [mitochondria] + gamma-carboxyethyl-hydroxychroman [mitochondria] + H2O2 [mitochondria] + NADH [mitochondria] + PPi [mitochondria] + propanoyl-CoA [mitochondria] | several | - | ACOT8 | -
HMR_6453No7: (No7) | 8.41751e-07 prot_P49753 [extracellular] + pmet_HMR_6453 [mitochondria] -> AMP [mitochondria] + gamma-carboxyethyl-hydroxychroman [mitochondria] + H2O2 [mitochondria] + NADH [mitochondria] + PPi [mitochondria] + propanoyl-CoA [mitochondria] | several | - | ACOT2 | -
HMR_6453No8: (No8) | 4.90167e-08 prot_P30084 [extracellular] + pmet_HMR_6453 [mitochondria] -> AMP [mitochondria] + gamma-carboxyethyl-hydroxychroman [mitochondria] + H2O2 [mitochondria] + NADH [mitochondria] + PPi [mitochondria] + propanoyl-CoA [mitochondria] | several | - | ECHS1 | -
HMR_6453No9: (No9) | 4.62963e-05 prot_Q6PCB7 [extracellular] + pmet_HMR_6453 [mitochondria] -> AMP [mitochondria] + gamma-carboxyethyl-hydroxychroman [mitochondria] + H2O2 [mitochondria] + NADH [mitochondria] + PPi [mitochondria] + propanoyl-CoA [mitochondria] | several | - | SLC27A1 | -
HMR_6453No10: (No10) | 1.41723e-06 prot_P51659 [extracellular] + pmet_HMR_6453 [mitochondria] -> AMP [mitochondria] + gamma-carboxyethyl-hydroxychroman [mitochondria] + H2O2 [mitochondria] + NADH [mitochondria] + PPi [mitochondria] + propanoyl-CoA [mitochondria] | several | - | HSD17B4 | -
HMR_6453No11: (No11) | 8.41751e-07 prot_Q14032 [extracellular] + pmet_HMR_6453 [mitochondria] -> AMP [mitochondria] + gamma-carboxyethyl-hydroxychroman [mitochondria] + H2O2 [mitochondria] + NADH [mitochondria] + PPi [mitochondria] + propanoyl-CoA [mitochondria] | several | - | BAAT | -
HMR_6453No12: (No12) | 1.87688e-05 prot_P55084 [extracellular] + pmet_HMR_6453 [mitochondria] -> AMP [mitochondria] + gamma-carboxyethyl-hydroxychroman [mitochondria] + H2O2 [mitochondria] + NADH [mitochondria] + PPi [mitochondria] + propanoyl-CoA [mitochondria] | several | - | HADHB | -
HMR_6453No13: (No13) | 1.52877e-07 prot_Q16836 [extracellular] + pmet_HMR_6453 [mitochondria] -> AMP [mitochondria] + gamma-carboxyethyl-hydroxychroman [mitochondria] + H2O2 [mitochondria] + NADH [mitochondria] + PPi [mitochondria] + propanoyl-CoA [mitochondria] | several | - | HADH | -
HMR_6453No14: (No14) | 0.00957854 prot_O14975 [extracellular] + pmet_HMR_6453 [mitochondria] -> AMP [mitochondria] + gamma-carboxyethyl-hydroxychroman [mitochondria] + H2O2 [mitochondria] + NADH [mitochondria] + PPi [mitochondria] + propanoyl-CoA [mitochondria] | several | - | SLC27A2 | -
HMR_6453No15: (No15) | 4.62963e-05 prot_Q5K4L6 [extracellular] + pmet_HMR_6453 [mitochondria] -> AMP [mitochondria] + gamma-carboxyethyl-hydroxychroman [mitochondria] + H2O2 [mitochondria] + NADH [mitochondria] + PPi [mitochondria] + propanoyl-CoA [mitochondria] | several | - | SLC27A3 | -
HMR_6453No16: (No16) | 4.62963e-05 prot_Q4L235 [extracellular] + pmet_HMR_6453 [mitochondria] -> AMP [mitochondria] + gamma-carboxyethyl-hydroxychroman [mitochondria] + H2O2 [mitochondria] + NADH [mitochondria] + PPi [mitochondria] + propanoyl-CoA [mitochondria] | several | - | AASDH | -
HMR_6453No17: (No17) | 12.8601 prot_Q15067 [extracellular] + pmet_HMR_6453 [mitochondria] -> AMP [mitochondria] + gamma-carboxyethyl-hydroxychroman [mitochondria] + H2O2 [mitochondria] + NADH [mitochondria] + PPi [mitochondria] + propanoyl-CoA [mitochondria] | several | - | ACOX1 | -
HMR_6453No18: (No18) | 4.62963e-05 prot_Q96CM8 [extracellular] + pmet_HMR_6453 [mitochondria] -> AMP [mitochondria] + gamma-carboxyethyl-hydroxychroman [mitochondria] + H2O2 [mitochondria] + NADH [mitochondria] + PPi [mitochondria] + propanoyl-CoA [mitochondria] | several | - | ACSF2 | -
HMR_6453No19: (No19) | 4.62963e-05 prot_Q6P1M0 [extracellular] + pmet_HMR_6453 [mitochondria] -> AMP [mitochondria] + gamma-carboxyethyl-hydroxychroman [mitochondria] + H2O2 [mitochondria] + NADH [mitochondria] + PPi [mitochondria] + propanoyl-CoA [mitochondria] | several | - | SLC27A4 | -
HMR_6453No20: (No20) | 1.87688e-05 prot_P42765 [extracellular] + pmet_HMR_6453 [mitochondria] -> AMP [mitochondria] + gamma-carboxyethyl-hydroxychroman [mitochondria] + H2O2 [mitochondria] + NADH [mitochondria] + PPi [mitochondria] + propanoyl-CoA [mitochondria] | several | - | ACAA2 | -
HMR_6453No21: (No21) | 4.62963e-05 prot_Q4G176 [extracellular] + pmet_HMR_6453 [mitochondria] -> AMP [mitochondria] + gamma-carboxyethyl-hydroxychroman [mitochondria] + H2O2 [mitochondria] + NADH [mitochondria] + PPi [mitochondria] + propanoyl-CoA [mitochondria] | several | - | ACSF3 | -
HMR_6453No22: (No22) | 8.41751e-07 prot_Q8N9L9 [extracellular] + pmet_HMR_6453 [mitochondria] -> AMP [mitochondria] + gamma-carboxyethyl-hydroxychroman [mitochondria] + H2O2 [mitochondria] + NADH [mitochondria] + PPi [mitochondria] + propanoyl-CoA [mitochondria] | several | - | ACOT4 | -
HMR_6453No23: (No23) | 8.41751e-07 prot_Q86TX2 [extracellular] + pmet_HMR_6453 [mitochondria] -> AMP [mitochondria] + gamma-carboxyethyl-hydroxychroman [mitochondria] + H2O2 [mitochondria] + NADH [mitochondria] + PPi [mitochondria] + propanoyl-CoA [mitochondria] | several | - | ACOT1 | -
HMR_6453No24: (No24) | 4.56121e-06 prot_Q9UHK6 [extracellular] + pmet_HMR_6453 [mitochondria] -> AMP [mitochondria] + gamma-carboxyethyl-hydroxychroman [mitochondria] + H2O2 [mitochondria] + NADH [mitochondria] + PPi [mitochondria] + propanoyl-CoA [mitochondria] | several | - | AMACR | -
HMR_6464No1: (No1) | 0.000606502 prot_Q9HBI6 [extracellular] + pmet_HMR_6464 [cytosol] -> 13-hydroxy-gamma-tocopherol [cytosol] + H2O [cytosol] + NADP+ [cytosol] | several | - | CYP4F11 | -
HMR_6464No2: (No2) | 0.000108085 prot_Q6NT55 [extracellular] + pmet_HMR_6464 [cytosol] -> 13-hydroxy-gamma-tocopherol [cytosol] + H2O [cytosol] + NADP+ [cytosol] | several | - | CYP4F22 | -
HMR_6464No3: (No3) | 0.000606502 prot_P78329 [extracellular] + pmet_HMR_6464 [cytosol] -> 13-hydroxy-gamma-tocopherol [cytosol] + H2O [cytosol] + NADP+ [cytosol] | several | - | CYP4F2 | -
HMR_6464No4: (No4) | 2.17865e-05 prot_P98187 [extracellular] + pmet_HMR_6464 [cytosol] -> 13-hydroxy-gamma-tocopherol [cytosol] + H2O [cytosol] + NADP+ [cytosol] | several | - | CYP4F8 | -
HMR_6464No5: (No5) | 9.10747e-06 prot_Q08477 [extracellular] + pmet_HMR_6464 [cytosol] -> 13-hydroxy-gamma-tocopherol [cytosol] + H2O [cytosol] + NADP+ [cytosol] | several | - | CYP4F3 | -
HMR_6465No1: (No1) | 0.000606502 prot_Q9HBI6 [extracellular] + pmet_HMR_6465 [endoplasmic reticulum] -> 13-hydroxy-gamma-tocopherol [endoplasmic reticulum] + H2O [endoplasmic reticulum] + NADP+ [endoplasmic reticulum] | several | - | CYP4F11 | -
HMR_6465No2: (No2) | 0.000108085 prot_Q6NT55 [extracellular] + pmet_HMR_6465 [endoplasmic reticulum] -> 13-hydroxy-gamma-tocopherol [endoplasmic reticulum] + H2O [endoplasmic reticulum] + NADP+ [endoplasmic reticulum] | several | - | CYP4F22 | -
HMR_6465No3: (No3) | 0.000606502 prot_P78329 [extracellular] + pmet_HMR_6465 [endoplasmic reticulum] -> 13-hydroxy-gamma-tocopherol [endoplasmic reticulum] + H2O [endoplasmic reticulum] + NADP+ [endoplasmic reticulum] | several | - | CYP4F2 | -
HMR_6465No4: (No4) | 2.17865e-05 prot_P98187 [extracellular] + pmet_HMR_6465 [endoplasmic reticulum] -> 13-hydroxy-gamma-tocopherol [endoplasmic reticulum] + H2O [endoplasmic reticulum] + NADP+ [endoplasmic reticulum] | several | - | CYP4F8 | -
HMR_6465No5: (No5) | 9.10747e-06 prot_Q08477 [extracellular] + pmet_HMR_6465 [endoplasmic reticulum] -> 13-hydroxy-gamma-tocopherol [endoplasmic reticulum] + H2O [endoplasmic reticulum] + NADP+ [endoplasmic reticulum] | several | - | CYP4F3 | -
HMR_6466No1: (No1) | 0.000606502 prot_Q9HBI6 [extracellular] + pmet_HMR_6466 [cytosol] -> 13-carboxy-gamma-tocopherol [cytosol] + H+ [cytosol] + H2O [cytosol] + NADP+ [cytosol] | several | - | CYP4F11 | -
HMR_6466No2: (No2) | 0.000108085 prot_Q6NT55 [extracellular] + pmet_HMR_6466 [cytosol] -> 13-carboxy-gamma-tocopherol [cytosol] + H+ [cytosol] + H2O [cytosol] + NADP+ [cytosol] | several | - | CYP4F22 | -
HMR_6466No3: (No3) | 0.000606502 prot_P78329 [extracellular] + pmet_HMR_6466 [cytosol] -> 13-carboxy-gamma-tocopherol [cytosol] + H+ [cytosol] + H2O [cytosol] + NADP+ [cytosol] | several | - | CYP4F2 | -
HMR_6466No4: (No4) | 2.17865e-05 prot_P98187 [extracellular] + pmet_HMR_6466 [cytosol] -> 13-carboxy-gamma-tocopherol [cytosol] + H+ [cytosol] + H2O [cytosol] + NADP+ [cytosol] | several | - | CYP4F8 | -
HMR_6466No5: (No5) | 9.10747e-06 prot_Q08477 [extracellular] + pmet_HMR_6466 [cytosol] -> 13-carboxy-gamma-tocopherol [cytosol] + H+ [cytosol] + H2O [cytosol] + NADP+ [cytosol] | several | - | CYP4F3 | -
HMR_6467No1: (No1) | 0.000606502 prot_Q9HBI6 [extracellular] + pmet_HMR_6467 [endoplasmic reticulum] -> 13-carboxy-gamma-tocopherol [endoplasmic reticulum] + H+ [endoplasmic reticulum] + H2O [endoplasmic reticulum] + NADP+ [endoplasmic reticulum] | several | - | CYP4F11 | -
HMR_6467No2: (No2) | 0.000108085 prot_Q6NT55 [extracellular] + pmet_HMR_6467 [endoplasmic reticulum] -> 13-carboxy-gamma-tocopherol [endoplasmic reticulum] + H+ [endoplasmic reticulum] + H2O [endoplasmic reticulum] + NADP+ [endoplasmic reticulum] | several | - | CYP4F22 | -
HMR_6467No3: (No3) | 0.000606502 prot_P78329 [extracellular] + pmet_HMR_6467 [endoplasmic reticulum] -> 13-carboxy-gamma-tocopherol [endoplasmic reticulum] + H+ [endoplasmic reticulum] + H2O [endoplasmic reticulum] + NADP+ [endoplasmic reticulum] | several | - | CYP4F2 | -
HMR_6467No4: (No4) | 2.17865e-05 prot_P98187 [extracellular] + pmet_HMR_6467 [endoplasmic reticulum] -> 13-carboxy-gamma-tocopherol [endoplasmic reticulum] + H+ [endoplasmic reticulum] + H2O [endoplasmic reticulum] + NADP+ [endoplasmic reticulum] | several | - | CYP4F8 | -
HMR_6467No5: (No5) | 9.10747e-06 prot_Q08477 [extracellular] + pmet_HMR_6467 [endoplasmic reticulum] -> 13-carboxy-gamma-tocopherol [endoplasmic reticulum] + H+ [endoplasmic reticulum] + H2O [endoplasmic reticulum] + NADP+ [endoplasmic reticulum] | several | - | CYP4F3 | -
HMR_6471No1: (No1) | 1.87688e-05 prot_P09110 [extracellular] + pmet_HMR_6471 [mitochondria] -> 9-carboxy-gamma-chromanol [mitochondria] + acetyl-CoA [mitochondria] + AMP [mitochondria] + H2O2 [mitochondria] + NADH [mitochondria] + PPi [mitochondria] | several | - | ACAA1 | -
HMR_6471No2: (No2) | 1.52877e-07 prot_Q99714 [extracellular] + pmet_HMR_6471 [mitochondria] -> 9-carboxy-gamma-chromanol [mitochondria] + acetyl-CoA [mitochondria] + AMP [mitochondria] + H2O2 [mitochondria] + NADH [mitochondria] + PPi [mitochondria] | several | - | HSD17B10 | -
HMR_6471No3: (No3) | 2.38368e-06 prot_P40939 [extracellular] + pmet_HMR_6471 [mitochondria] -> 9-carboxy-gamma-chromanol [mitochondria] + acetyl-CoA [mitochondria] + AMP [mitochondria] + H2O2 [mitochondria] + NADH [mitochondria] + PPi [mitochondria] | several | - | HADHA | -
HMR_6471No4: (No4) | 12.8601 prot_O15254 [extracellular] + pmet_HMR_6471 [mitochondria] -> 9-carboxy-gamma-chromanol [mitochondria] + acetyl-CoA [mitochondria] + AMP [mitochondria] + H2O2 [mitochondria] + NADH [mitochondria] + PPi [mitochondria] | several | - | ACOX3 | -
HMR_6471No5: (No5) | 8.41751e-07 prot_O00154 [extracellular] + pmet_HMR_6471 [mitochondria] -> 9-carboxy-gamma-chromanol [mitochondria] + acetyl-CoA [mitochondria] + AMP [mitochondria] + H2O2 [mitochondria] + NADH [mitochondria] + PPi [mitochondria] | several | - | ACOT7 | -
HMR_6471No6: (No6) | 1.59642e-07 prot_O14734 [extracellular] + pmet_HMR_6471 [mitochondria] -> 9-carboxy-gamma-chromanol [mitochondria] + acetyl-CoA [mitochondria] + AMP [mitochondria] + H2O2 [mitochondria] + NADH [mitochondria] + PPi [mitochondria] | several | - | ACOT8 | -
HMR_6471No7: (No7) | 8.41751e-07 prot_P49753 [extracellular] + pmet_HMR_6471 [mitochondria] -> 9-carboxy-gamma-chromanol [mitochondria] + acetyl-CoA [mitochondria] + AMP [mitochondria] + H2O2 [mitochondria] + NADH [mitochondria] + PPi [mitochondria] | several | - | ACOT2 | -
HMR_6471No8: (No8) | 4.90167e-08 prot_P30084 [extracellular] + pmet_HMR_6471 [mitochondria] -> 9-carboxy-gamma-chromanol [mitochondria] + acetyl-CoA [mitochondria] + AMP [mitochondria] + H2O2 [mitochondria] + NADH [mitochondria] + PPi [mitochondria] | several | - | ECHS1 | -
HMR_6471No9: (No9) | 4.62963e-05 prot_Q6PCB7 [extracellular] + pmet_HMR_6471 [mitochondria] -> 9-carboxy-gamma-chromanol [mitochondria] + acetyl-CoA [mitochondria] + AMP [mitochondria] + H2O2 [mitochondria] + NADH [mitochondria] + PPi [mitochondria] | several | - | SLC27A1 | -
HMR_6471No10: (No10) | 1.41723e-06 prot_P51659 [extracellular] + pmet_HMR_6471 [mitochondria] -> 9-carboxy-gamma-chromanol [mitochondria] + acetyl-CoA [mitochondria] + AMP [mitochondria] + H2O2 [mitochondria] + NADH [mitochondria] + PPi [mitochondria] | several | - | HSD17B4 | -
HMR_6471No11: (No11) | 8.41751e-07 prot_Q14032 [extracellular] + pmet_HMR_6471 [mitochondria] -> 9-carboxy-gamma-chromanol [mitochondria] + acetyl-CoA [mitochondria] + AMP [mitochondria] + H2O2 [mitochondria] + NADH [mitochondria] + PPi [mitochondria] | several | - | BAAT | -
HMR_6471No12: (No12) | 1.87688e-05 prot_P55084 [extracellular] + pmet_HMR_6471 [mitochondria] -> 9-carboxy-gamma-chromanol [mitochondria] + acetyl-CoA [mitochondria] + AMP [mitochondria] + H2O2 [mitochondria] + NADH [mitochondria] + PPi [mitochondria] | several | - | HADHB | -
HMR_6471No13: (No13) | 1.52877e-07 prot_Q16836 [extracellular] + pmet_HMR_6471 [mitochondria] -> 9-carboxy-gamma-chromanol [mitochondria] + acetyl-CoA [mitochondria] + AMP [mitochondria] + H2O2 [mitochondria] + NADH [mitochondria] + PPi [mitochondria] | several | - | HADH | -
HMR_6471No14: (No14) | 0.00957854 prot_O14975 [extracellular] + pmet_HMR_6471 [mitochondria] -> 9-carboxy-gamma-chromanol [mitochondria] + acetyl-CoA [mitochondria] + AMP [mitochondria] + H2O2 [mitochondria] + NADH [mitochondria] + PPi [mitochondria] | several | - | SLC27A2 | -
HMR_6471No15: (No15) | 4.62963e-05 prot_Q5K4L6 [extracellular] + pmet_HMR_6471 [mitochondria] -> 9-carboxy-gamma-chromanol [mitochondria] + acetyl-CoA [mitochondria] + AMP [mitochondria] + H2O2 [mitochondria] + NADH [mitochondria] + PPi [mitochondria] | several | - | SLC27A3 | -
HMR_6471No16: (No16) | 4.62963e-05 prot_Q4L235 [extracellular] + pmet_HMR_6471 [mitochondria] -> 9-carboxy-gamma-chromanol [mitochondria] + acetyl-CoA [mitochondria] + AMP [mitochondria] + H2O2 [mitochondria] + NADH [mitochondria] + PPi [mitochondria] | several | - | AASDH | -
HMR_6471No17: (No17) | 12.8601 prot_Q15067 [extracellular] + pmet_HMR_6471 [mitochondria] -> 9-carboxy-gamma-chromanol [mitochondria] + acetyl-CoA [mitochondria] + AMP [mitochondria] + H2O2 [mitochondria] + NADH [mitochondria] + PPi [mitochondria] | several | - | ACOX1 | -
HMR_6471No18: (No18) | 4.62963e-05 prot_Q96CM8 [extracellular] + pmet_HMR_6471 [mitochondria] -> 9-carboxy-gamma-chromanol [mitochondria] + acetyl-CoA [mitochondria] + AMP [mitochondria] + H2O2 [mitochondria] + NADH [mitochondria] + PPi [mitochondria] | several | - | ACSF2 | -
HMR_6471No19: (No19) | 4.62963e-05 prot_Q6P1M0 [extracellular] + pmet_HMR_6471 [mitochondria] -> 9-carboxy-gamma-chromanol [mitochondria] + acetyl-CoA [mitochondria] + AMP [mitochondria] + H2O2 [mitochondria] + NADH [mitochondria] + PPi [mitochondria] | several | - | SLC27A4 | -
HMR_6471No20: (No20) | 1.87688e-05 prot_P42765 [extracellular] + pmet_HMR_6471 [mitochondria] -> 9-carboxy-gamma-chromanol [mitochondria] + acetyl-CoA [mitochondria] + AMP [mitochondria] + H2O2 [mitochondria] + NADH [mitochondria] + PPi [mitochondria] | several | - | ACAA2 | -
HMR_6471No21: (No21) | 4.62963e-05 prot_Q4G176 [extracellular] + pmet_HMR_6471 [mitochondria] -> 9-carboxy-gamma-chromanol [mitochondria] + acetyl-CoA [mitochondria] + AMP [mitochondria] + H2O2 [mitochondria] + NADH [mitochondria] + PPi [mitochondria] | several | - | ACSF3 | -
HMR_6471No22: (No22) | 8.41751e-07 prot_Q8N9L9 [extracellular] + pmet_HMR_6471 [mitochondria] -> 9-carboxy-gamma-chromanol [mitochondria] + acetyl-CoA [mitochondria] + AMP [mitochondria] + H2O2 [mitochondria] + NADH [mitochondria] + PPi [mitochondria] | several | - | ACOT4 | -
HMR_6471No23: (No23) | 8.41751e-07 prot_Q86TX2 [extracellular] + pmet_HMR_6471 [mitochondria] -> 9-carboxy-gamma-chromanol [mitochondria] + acetyl-CoA [mitochondria] + AMP [mitochondria] + H2O2 [mitochondria] + NADH [mitochondria] + PPi [mitochondria] | several | - | ACOT1 | -
HMR_6471No24: (No24) | 4.56121e-06 prot_Q9UHK6 [extracellular] + pmet_HMR_6471 [mitochondria] -> 9-carboxy-gamma-chromanol [mitochondria] + acetyl-CoA [mitochondria] + AMP [mitochondria] + H2O2 [mitochondria] + NADH [mitochondria] + PPi [mitochondria] | several | - | AMACR | -
HMR_6472No1: (No1) | 1.87688e-05 prot_P09110 [extracellular] + pmet_HMR_6472 [mitochondria] -> 7-carboxy-gamma-chromanol [mitochondria] + AMP [mitochondria] + H2O2 [mitochondria] + NADH [mitochondria] + PPi [mitochondria] + propanoyl-CoA [mitochondria] | several | - | ACAA1 | -
HMR_6472No2: (No2) | 1.52877e-07 prot_Q99714 [extracellular] + pmet_HMR_6472 [mitochondria] -> 7-carboxy-gamma-chromanol [mitochondria] + AMP [mitochondria] + H2O2 [mitochondria] + NADH [mitochondria] + PPi [mitochondria] + propanoyl-CoA [mitochondria] | several | - | HSD17B10 | -
HMR_6472No3: (No3) | 2.38368e-06 prot_P40939 [extracellular] + pmet_HMR_6472 [mitochondria] -> 7-carboxy-gamma-chromanol [mitochondria] + AMP [mitochondria] + H2O2 [mitochondria] + NADH [mitochondria] + PPi [mitochondria] + propanoyl-CoA [mitochondria] | several | - | HADHA | -
HMR_6472No4: (No4) | 12.8601 prot_O15254 [extracellular] + pmet_HMR_6472 [mitochondria] -> 7-carboxy-gamma-chromanol [mitochondria] + AMP [mitochondria] + H2O2 [mitochondria] + NADH [mitochondria] + PPi [mitochondria] + propanoyl-CoA [mitochondria] | several | - | ACOX3 | -
HMR_6472No5: (No5) | 8.41751e-07 prot_O00154 [extracellular] + pmet_HMR_6472 [mitochondria] -> 7-carboxy-gamma-chromanol [mitochondria] + AMP [mitochondria] + H2O2 [mitochondria] + NADH [mitochondria] + PPi [mitochondria] + propanoyl-CoA [mitochondria] | several | - | ACOT7 | -
HMR_6472No6: (No6) | 1.59642e-07 prot_O14734 [extracellular] + pmet_HMR_6472 [mitochondria] -> 7-carboxy-gamma-chromanol [mitochondria] + AMP [mitochondria] + H2O2 [mitochondria] + NADH [mitochondria] + PPi [mitochondria] + propanoyl-CoA [mitochondria] | several | - | ACOT8 | -
HMR_6472No7: (No7) | 8.41751e-07 prot_P49753 [extracellular] + pmet_HMR_6472 [mitochondria] -> 7-carboxy-gamma-chromanol [mitochondria] + AMP [mitochondria] + H2O2 [mitochondria] + NADH [mitochondria] + PPi [mitochondria] + propanoyl-CoA [mitochondria] | several | - | ACOT2 | -
HMR_6472No8: (No8) | 4.90167e-08 prot_P30084 [extracellular] + pmet_HMR_6472 [mitochondria] -> 7-carboxy-gamma-chromanol [mitochondria] + AMP [mitochondria] + H2O2 [mitochondria] + NADH [mitochondria] + PPi [mitochondria] + propanoyl-CoA [mitochondria] | several | - | ECHS1 | -
HMR_6472No9: (No9) | 4.62963e-05 prot_Q6PCB7 [extracellular] + pmet_HMR_6472 [mitochondria] -> 7-carboxy-gamma-chromanol [mitochondria] + AMP [mitochondria] + H2O2 [mitochondria] + NADH [mitochondria] + PPi [mitochondria] + propanoyl-CoA [mitochondria] | several | - | SLC27A1 | -
HMR_6472No10: (No10) | 1.41723e-06 prot_P51659 [extracellular] + pmet_HMR_6472 [mitochondria] -> 7-carboxy-gamma-chromanol [mitochondria] + AMP [mitochondria] + H2O2 [mitochondria] + NADH [mitochondria] + PPi [mitochondria] + propanoyl-CoA [mitochondria] | several | - | HSD17B4 | -
HMR_6472No11: (No11) | 8.41751e-07 prot_Q14032 [extracellular] + pmet_HMR_6472 [mitochondria] -> 7-carboxy-gamma-chromanol [mitochondria] + AMP [mitochondria] + H2O2 [mitochondria] + NADH [mitochondria] + PPi [mitochondria] + propanoyl-CoA [mitochondria] | several | - | BAAT | -
HMR_6472No12: (No12) | 1.87688e-05 prot_P55084 [extracellular] + pmet_HMR_6472 [mitochondria] -> 7-carboxy-gamma-chromanol [mitochondria] + AMP [mitochondria] + H2O2 [mitochondria] + NADH [mitochondria] + PPi [mitochondria] + propanoyl-CoA [mitochondria] | several | - | HADHB | -
HMR_6472No13: (No13) | 1.52877e-07 prot_Q16836 [extracellular] + pmet_HMR_6472 [mitochondria] -> 7-carboxy-gamma-chromanol [mitochondria] + AMP [mitochondria] + H2O2 [mitochondria] + NADH [mitochondria] + PPi [mitochondria] + propanoyl-CoA [mitochondria] | several | - | HADH | -
HMR_6472No14: (No14) | 0.00957854 prot_O14975 [extracellular] + pmet_HMR_6472 [mitochondria] -> 7-carboxy-gamma-chromanol [mitochondria] + AMP [mitochondria] + H2O2 [mitochondria] + NADH [mitochondria] + PPi [mitochondria] + propanoyl-CoA [mitochondria] | several | - | SLC27A2 | -
HMR_6472No15: (No15) | 4.62963e-05 prot_Q5K4L6 [extracellular] + pmet_HMR_6472 [mitochondria] -> 7-carboxy-gamma-chromanol [mitochondria] + AMP [mitochondria] + H2O2 [mitochondria] + NADH [mitochondria] + PPi [mitochondria] + propanoyl-CoA [mitochondria] | several | - | SLC27A3 | -
HMR_6472No16: (No16) | 4.62963e-05 prot_Q4L235 [extracellular] + pmet_HMR_6472 [mitochondria] -> 7-carboxy-gamma-chromanol [mitochondria] + AMP [mitochondria] + H2O2 [mitochondria] + NADH [mitochondria] + PPi [mitochondria] + propanoyl-CoA [mitochondria] | several | - | AASDH | -
HMR_6472No17: (No17) | 12.8601 prot_Q15067 [extracellular] + pmet_HMR_6472 [mitochondria] -> 7-carboxy-gamma-chromanol [mitochondria] + AMP [mitochondria] + H2O2 [mitochondria] + NADH [mitochondria] + PPi [mitochondria] + propanoyl-CoA [mitochondria] | several | - | ACOX1 | -
HMR_6472No18: (No18) | 4.62963e-05 prot_Q96CM8 [extracellular] + pmet_HMR_6472 [mitochondria] -> 7-carboxy-gamma-chromanol [mitochondria] + AMP [mitochondria] + H2O2 [mitochondria] + NADH [mitochondria] + PPi [mitochondria] + propanoyl-CoA [mitochondria] | several | - | ACSF2 | -
HMR_6472No19: (No19) | 4.62963e-05 prot_Q6P1M0 [extracellular] + pmet_HMR_6472 [mitochondria] -> 7-carboxy-gamma-chromanol [mitochondria] + AMP [mitochondria] + H2O2 [mitochondria] + NADH [mitochondria] + PPi [mitochondria] + propanoyl-CoA [mitochondria] | several | - | SLC27A4 | -
HMR_6472No20: (No20) | 1.87688e-05 prot_P42765 [extracellular] + pmet_HMR_6472 [mitochondria] -> 7-carboxy-gamma-chromanol [mitochondria] + AMP [mitochondria] + H2O2 [mitochondria] + NADH [mitochondria] + PPi [mitochondria] + propanoyl-CoA [mitochondria] | several | - | ACAA2 | -
HMR_6472No21: (No21) | 4.62963e-05 prot_Q4G176 [extracellular] + pmet_HMR_6472 [mitochondria] -> 7-carboxy-gamma-chromanol [mitochondria] + AMP [mitochondria] + H2O2 [mitochondria] + NADH [mitochondria] + PPi [mitochondria] + propanoyl-CoA [mitochondria] | several | - | ACSF3 | -
HMR_6472No22: (No22) | 8.41751e-07 prot_Q8N9L9 [extracellular] + pmet_HMR_6472 [mitochondria] -> 7-carboxy-gamma-chromanol [mitochondria] + AMP [mitochondria] + H2O2 [mitochondria] + NADH [mitochondria] + PPi [mitochondria] + propanoyl-CoA [mitochondria] | several | - | ACOT4 | -
HMR_6472No23: (No23) | 8.41751e-07 prot_Q86TX2 [extracellular] + pmet_HMR_6472 [mitochondria] -> 7-carboxy-gamma-chromanol [mitochondria] + AMP [mitochondria] + H2O2 [mitochondria] + NADH [mitochondria] + PPi [mitochondria] + propanoyl-CoA [mitochondria] | several | - | ACOT1 | -
HMR_6472No24: (No24) | 4.56121e-06 prot_Q9UHK6 [extracellular] + pmet_HMR_6472 [mitochondria] -> 7-carboxy-gamma-chromanol [mitochondria] + AMP [mitochondria] + H2O2 [mitochondria] + NADH [mitochondria] + PPi [mitochondria] + propanoyl-CoA [mitochondria] | several | - | AMACR | -
HMR_6473No1: (No1) | 1.87688e-05 prot_P09110 [extracellular] + pmet_HMR_6473 [mitochondria] -> 5-carboxy-gamma-chromanol [mitochondria] + acetyl-CoA [mitochondria] + AMP [mitochondria] + H2O2 [mitochondria] + NADH [mitochondria] + PPi [mitochondria] | several | - | ACAA1 | -
HMR_6473No2: (No2) | 1.52877e-07 prot_Q99714 [extracellular] + pmet_HMR_6473 [mitochondria] -> 5-carboxy-gamma-chromanol [mitochondria] + acetyl-CoA [mitochondria] + AMP [mitochondria] + H2O2 [mitochondria] + NADH [mitochondria] + PPi [mitochondria] | several | - | HSD17B10 | -
HMR_6473No3: (No3) | 2.38368e-06 prot_P40939 [extracellular] + pmet_HMR_6473 [mitochondria] -> 5-carboxy-gamma-chromanol [mitochondria] + acetyl-CoA [mitochondria] + AMP [mitochondria] + H2O2 [mitochondria] + NADH [mitochondria] + PPi [mitochondria] | several | - | HADHA | -
HMR_6473No4: (No4) | 12.8601 prot_O15254 [extracellular] + pmet_HMR_6473 [mitochondria] -> 5-carboxy-gamma-chromanol [mitochondria] + acetyl-CoA [mitochondria] + AMP [mitochondria] + H2O2 [mitochondria] + NADH [mitochondria] + PPi [mitochondria] | several | - | ACOX3 | -
HMR_6473No5: (No5) | 8.41751e-07 prot_O00154 [extracellular] + pmet_HMR_6473 [mitochondria] -> 5-carboxy-gamma-chromanol [mitochondria] + acetyl-CoA [mitochondria] + AMP [mitochondria] + H2O2 [mitochondria] + NADH [mitochondria] + PPi [mitochondria] | several | - | ACOT7 | -
HMR_6473No6: (No6) | 1.59642e-07 prot_O14734 [extracellular] + pmet_HMR_6473 [mitochondria] -> 5-carboxy-gamma-chromanol [mitochondria] + acetyl-CoA [mitochondria] + AMP [mitochondria] + H2O2 [mitochondria] + NADH [mitochondria] + PPi [mitochondria] | several | - | ACOT8 | -
HMR_6473No7: (No7) | 8.41751e-07 prot_P49753 [extracellular] + pmet_HMR_6473 [mitochondria] -> 5-carboxy-gamma-chromanol [mitochondria] + acetyl-CoA [mitochondria] + AMP [mitochondria] + H2O2 [mitochondria] + NADH [mitochondria] + PPi [mitochondria] | several | - | ACOT2 | -
HMR_6473No8: (No8) | 4.90167e-08 prot_P30084 [extracellular] + pmet_HMR_6473 [mitochondria] -> 5-carboxy-gamma-chromanol [mitochondria] + acetyl-CoA [mitochondria] + AMP [mitochondria] + H2O2 [mitochondria] + NADH [mitochondria] + PPi [mitochondria] | several | - | ECHS1 | -
HMR_6473No9: (No9) | 4.62963e-05 prot_Q6PCB7 [extracellular] + pmet_HMR_6473 [mitochondria] -> 5-carboxy-gamma-chromanol [mitochondria] + acetyl-CoA [mitochondria] + AMP [mitochondria] + H2O2 [mitochondria] + NADH [mitochondria] + PPi [mitochondria] | several | - | SLC27A1 | -
HMR_6473No10: (No10) | 1.41723e-06 prot_P51659 [extracellular] + pmet_HMR_6473 [mitochondria] -> 5-carboxy-gamma-chromanol [mitochondria] + acetyl-CoA [mitochondria] + AMP [mitochondria] + H2O2 [mitochondria] + NADH [mitochondria] + PPi [mitochondria] | several | - | HSD17B4 | -
HMR_6473No11: (No11) | 8.41751e-07 prot_Q14032 [extracellular] + pmet_HMR_6473 [mitochondria] -> 5-carboxy-gamma-chromanol [mitochondria] + acetyl-CoA [mitochondria] + AMP [mitochondria] + H2O2 [mitochondria] + NADH [mitochondria] + PPi [mitochondria] | several | - | BAAT | -
HMR_6473No12: (No12) | 1.87688e-05 prot_P55084 [extracellular] + pmet_HMR_6473 [mitochondria] -> 5-carboxy-gamma-chromanol [mitochondria] + acetyl-CoA [mitochondria] + AMP [mitochondria] + H2O2 [mitochondria] + NADH [mitochondria] + PPi [mitochondria] | several | - | HADHB | -
HMR_6473No13: (No13) | 1.52877e-07 prot_Q16836 [extracellular] + pmet_HMR_6473 [mitochondria] -> 5-carboxy-gamma-chromanol [mitochondria] + acetyl-CoA [mitochondria] + AMP [mitochondria] + H2O2 [mitochondria] + NADH [mitochondria] + PPi [mitochondria] | several | - | HADH | -
HMR_6473No14: (No14) | 0.00957854 prot_O14975 [extracellular] + pmet_HMR_6473 [mitochondria] -> 5-carboxy-gamma-chromanol [mitochondria] + acetyl-CoA [mitochondria] + AMP [mitochondria] + H2O2 [mitochondria] + NADH [mitochondria] + PPi [mitochondria] | several | - | SLC27A2 | -
HMR_6473No15: (No15) | 4.62963e-05 prot_Q5K4L6 [extracellular] + pmet_HMR_6473 [mitochondria] -> 5-carboxy-gamma-chromanol [mitochondria] + acetyl-CoA [mitochondria] + AMP [mitochondria] + H2O2 [mitochondria] + NADH [mitochondria] + PPi [mitochondria] | several | - | SLC27A3 | -
HMR_6473No16: (No16) | 4.62963e-05 prot_Q4L235 [extracellular] + pmet_HMR_6473 [mitochondria] -> 5-carboxy-gamma-chromanol [mitochondria] + acetyl-CoA [mitochondria] + AMP [mitochondria] + H2O2 [mitochondria] + NADH [mitochondria] + PPi [mitochondria] | several | - | AASDH | -
HMR_6473No17: (No17) | 12.8601 prot_Q15067 [extracellular] + pmet_HMR_6473 [mitochondria] -> 5-carboxy-gamma-chromanol [mitochondria] + acetyl-CoA [mitochondria] + AMP [mitochondria] + H2O2 [mitochondria] + NADH [mitochondria] + PPi [mitochondria] | several | - | ACOX1 | -
HMR_6473No18: (No18) | 4.62963e-05 prot_Q96CM8 [extracellular] + pmet_HMR_6473 [mitochondria] -> 5-carboxy-gamma-chromanol [mitochondria] + acetyl-CoA [mitochondria] + AMP [mitochondria] + H2O2 [mitochondria] + NADH [mitochondria] + PPi [mitochondria] | several | - | ACSF2 | -
HMR_6473No19: (No19) | 4.62963e-05 prot_Q6P1M0 [extracellular] + pmet_HMR_6473 [mitochondria] -> 5-carboxy-gamma-chromanol [mitochondria] + acetyl-CoA [mitochondria] + AMP [mitochondria] + H2O2 [mitochondria] + NADH [mitochondria] + PPi [mitochondria] | several | - | SLC27A4 | -
HMR_6473No20: (No20) | 1.87688e-05 prot_P42765 [extracellular] + pmet_HMR_6473 [mitochondria] -> 5-carboxy-gamma-chromanol [mitochondria] + acetyl-CoA [mitochondria] + AMP [mitochondria] + H2O2 [mitochondria] + NADH [mitochondria] + PPi [mitochondria] | several | - | ACAA2 | -
HMR_6473No21: (No21) | 4.62963e-05 prot_Q4G176 [extracellular] + pmet_HMR_6473 [mitochondria] -> 5-carboxy-gamma-chromanol [mitochondria] + acetyl-CoA [mitochondria] + AMP [mitochondria] + H2O2 [mitochondria] + NADH [mitochondria] + PPi [mitochondria] | several | - | ACSF3 | -
HMR_6473No22: (No22) | 8.41751e-07 prot_Q8N9L9 [extracellular] + pmet_HMR_6473 [mitochondria] -> 5-carboxy-gamma-chromanol [mitochondria] + acetyl-CoA [mitochondria] + AMP [mitochondria] + H2O2 [mitochondria] + NADH [mitochondria] + PPi [mitochondria] | several | - | ACOT4 | -
HMR_6473No23: (No23) | 8.41751e-07 prot_Q86TX2 [extracellular] + pmet_HMR_6473 [mitochondria] -> 5-carboxy-gamma-chromanol [mitochondria] + acetyl-CoA [mitochondria] + AMP [mitochondria] + H2O2 [mitochondria] + NADH [mitochondria] + PPi [mitochondria] | several | - | ACOT1 | -
HMR_6473No24: (No24) | 4.56121e-06 prot_Q9UHK6 [extracellular] + pmet_HMR_6473 [mitochondria] -> 5-carboxy-gamma-chromanol [mitochondria] + acetyl-CoA [mitochondria] + AMP [mitochondria] + H2O2 [mitochondria] + NADH [mitochondria] + PPi [mitochondria] | several | - | AMACR | -
HMR_6476No1: (No1) | 0.000606502 prot_Q9HBI6 [extracellular] + pmet_HMR_6476 [cytosol] -> 13-hydroxy-alpha-tocopherol [cytosol] + H2O [cytosol] + NADP+ [cytosol] | several | - | CYP4F11 | -
HMR_6476No2: (No2) | 0.000108085 prot_Q6NT55 [extracellular] + pmet_HMR_6476 [cytosol] -> 13-hydroxy-alpha-tocopherol [cytosol] + H2O [cytosol] + NADP+ [cytosol] | several | - | CYP4F22 | -
HMR_6476No3: (No3) | 0.000606502 prot_P78329 [extracellular] + pmet_HMR_6476 [cytosol] -> 13-hydroxy-alpha-tocopherol [cytosol] + H2O [cytosol] + NADP+ [cytosol] | several | - | CYP4F2 | -
HMR_6476No4: (No4) | 2.17865e-05 prot_P98187 [extracellular] + pmet_HMR_6476 [cytosol] -> 13-hydroxy-alpha-tocopherol [cytosol] + H2O [cytosol] + NADP+ [cytosol] | several | - | CYP4F8 | -
HMR_6476No5: (No5) | 9.10747e-06 prot_Q08477 [extracellular] + pmet_HMR_6476 [cytosol] -> 13-hydroxy-alpha-tocopherol [cytosol] + H2O [cytosol] + NADP+ [cytosol] | several | - | CYP4F3 | -
HMR_6477No1: (No1) | 0.000606502 prot_Q9HBI6 [extracellular] + pmet_HMR_6477 [endoplasmic reticulum] -> 13-hydroxy-alpha-tocopherol [endoplasmic reticulum] + H2O [endoplasmic reticulum] + NADP+ [endoplasmic reticulum] | several | - | CYP4F11 | -
HMR_6477No2: (No2) | 0.000108085 prot_Q6NT55 [extracellular] + pmet_HMR_6477 [endoplasmic reticulum] -> 13-hydroxy-alpha-tocopherol [endoplasmic reticulum] + H2O [endoplasmic reticulum] + NADP+ [endoplasmic reticulum] | several | - | CYP4F22 | -